Lysine Biosynthesis DAP Pathway in Shewanella sp.
Subsystem of Shewanella_sp._MR-4_SEED_model (yw595/SEED), a genome-scale metabolic model of Shewanella sp.. It holds 7 reactions and 7 genes.

- Pyruvate + L-Aspartate4-semialdehyde => 2 H2O + H+ + Dihydrodipicolinate in the cytosol. L-Aspartate-4-semialdehyde hydro-lyase (adding pyruvate and (EC 4.2.1.52), encoded by peg.2221.
- NADP + tetrahydrodipicolinate <=> NADPH + H+ + Dihydrodipicolinate in the cytosol. 2,3,4,5-Tetrahydrodipicolinate:NADP+ oxidoreductase (EC 1.3.1.26), encoded by peg.913.
- H2O + N-Succinyl-L-2,6-diaminopimelate <=> Succinate + LL-2,6-Diaminopimelate in the cytosol. N-Succinyl-LL-2,6-diaminoheptanedioate amidohydrolase (EC 3.5.1.18), encoded by peg.1765.
- LL-2,6-Diaminopimelate <=> meso-2,6-Diaminopimelate in the cytosol. LL-2,6-Diaminoheptanedioate 2-epimerase (EC 5.1.1.7), encoded by peg.379.
- H+ + meso-2,6-Diaminopimelate => CO2 + L-Lysine in the cytosol. meso-2,6-Diaminoheptanedioate carboxy-lyase (EC 4.1.1.20), encoded by peg.378.
- H2O + Succinyl-CoA + tetrahydrodipicolinate <=> CoA + N-Succinyl-L-2-amino-6-oxopimelate in the cytosol. Succinyl-CoA:2,3,4,5-tetrahydropyridine-2,6-dicarboxylate (EC 2.3.1.117), encoded by peg.2511.
- 2-Oxoglutarate + N-Succinyl-L-2,6-diaminopimelate <=> L-Glutamate + N-Succinyl-L-2-amino-6-oxopimelate in the cytosol. N-Succinyl-L-2,6-diaminoheptanedioate:2-ocoglytarate (EC 2.6.1.17), encoded by peg.587.

Genes: peg.378, peg.379, peg.2221, peg.1765, peg.2511, peg.913, peg.587